One subsystem of 28135.5 (emmamglass/ProbioticsAndWomensHealth), a genome-scale metabolic model of Segatella oris: 3 reactions and 3 genes.
The model file names no subsystems; reactions are grouped by the subsystem or pathway that their identifiers have in BiGG, VMH, KEGG or MetaCyc, so a group may be only a fragment of its pathway.
The model names genes by KEGG entries, such as lbj:LBJ_1648. These are probably homologs, not this organism's own genes.

- Acrylyl-CoA + FADH2 → FAD + Propionyl-CoA in the cytosol. Propanoyl-Coa:(Acceptor) 2,3-Oxidoreductase (EC 1.3.99.3), encoded by lbj:LBJ_1648.
- L-Aspartate + H+ → beta-Alanine + CO2 in the cytosol. L-Aspartate 1-Carboxy-Lyase (Beta-Alanine-Forming) (EC 4.1.1.11, 4.1.1.15), encoded by poc:NCTC13071_01711.
- beta-Alanine + ATP + Pantoate → PAN + PPi + AMP + 2 H+ in the cytosol. Pantoate:Beta-Alanine Ligase (Amp-Forming) (EC 6.3.2.1), encoded by poc:NCTC13071_01712.

Genes: lbj:LBJ_1648, poc:NCTC13071_01712, poc:NCTC13071_01711

Subsystem: beta-Alanine metabolism